One subsystem of 1229492.3 (emmamglass/PATHGENN), a genome-scale metabolic model of Staphylococcus aureus 08BA02176: 8 reactions and 6 genes.
The model file names no subsystems; reactions are grouped by the subsystem or pathway that their identifiers have in BiGG, VMH, KEGG or MetaCyc, so a group may be only a fragment of its pathway.
Gene identifiers with a prefix, such as sud:ST398NM01_1748, appear to be sequence matches in KEGG and can belong to other species.

- NADP + Isocitrate => NADPH + CO2 + 2-Oxoglutarate in the cytosol. Isocitrate Dehydrogenase (Nadp+) (EC 1.1.1.42), encoded by sud:ST398NM01_1748.
- R-S-Glutathione + H2O <=> R-S-Cysteinylglycine + L-Glutamate in the cytosol. (5-Glutamyl)-peptide:amino-acid 5-glutamyltransferase (EC 2.3.2.2), encoded by sug:SAPIG0219.
- H2O + GSH <=> L-Glutamate + Cys-Gly in the cytosol. Glutathione Gamma-Glutamylaminopeptidase (EC 2.3.2.2, 3.4.19.13), encoded by sug:SAPIG0219.
- Cys-Gly + H2O <=> Glycine + L-Cysteine in the cytosol. L-cysteinylglycine dipeptidase (EC 3.4.11.1, 3.4.11.2, 3.4.11.23), encoded by sud:ST398NM01_0925.
- R-S-Cysteinylglycine + H2O <=> R-S-Alanine + Glycine in the cytosol. Cytosol Aminopeptidase (EC 3.4.11.1, 3.4.11.2, 3.4.11.23), encoded by sud:ST398NM01_0925.
- L-Amino acid + GSH <=> (5-L-Glutamyl)-L-amino acid + Cys-Gly in the cytosol. Glutathione:L-Amino-Acid 5-Glutamyltransferase (EC 2.3.2.2), encoded by sug:SAPIG0219.
- Oxidized glutathione + NADPH + H+ <=> NADP + 2 GSH in the cytosol. Glutathione Reductase (Nadph) (EC 1.6.4.2, 1.8.1.7), encoded by llm:llmg_2331.
- H2O2 + 2 GSH => 2 H2O + Oxidized glutathione in the cytosol. GLUTATHIONE PEROXIDASE 6 (EC 1.11.1.9), encoded by sar:SAR2699 or sud:ST398NM01_1307.

Subsystem: Glutathione metabolism